# Nucleotide metabolism - Caminibacter pacificus
KEGG pathway cpaf01232
Organism: Caminibacter pacificus (Prokaryotes > Bacteria > Campylobacterota > Caminibacter)
Genes are placed on KEGG's reference pathway by orthology. The organism may not use every step.
Class: Pathway map

Deoxyribonucleotide biosynthesis, ADP/GDP/CDP/UDP => dATP/dGTP/dCTP/dUTP (module M00053, complete in this genome)
Step 1: ADP => dADP. dADP + Thioredoxin disulfide + H2O <=> Thioredoxin + ADP (R02017, EC 1.17.4.1). Catalysed by ribonucleoside-diphosphate reductase alpha chain: C6V80_07650; ribonucleoside-diphosphate reductase beta chain: C6V80_07640.
Step 2: dADP <=> dATP. ATP + dADP <=> ADP + dATP (R01137, EC 2.7.4.6). Catalysed by nucleoside-diphosphate kinase: C6V80_02135.
Step 3: New starting compound: GDP => dGDP. dGDP + Thioredoxin disulfide + H2O <=> GDP + Thioredoxin (R02019, EC 1.17.4.1). Catalysed by ribonucleoside-diphosphate reductase alpha chain: C6V80_07650; ribonucleoside-diphosphate reductase beta chain: C6V80_07640.
Step 4: dGDP <=> dGTP. ATP + dGDP <=> ADP + dGTP (R01857, EC 2.7.4.6). Catalysed by nucleoside-diphosphate kinase: C6V80_02135.
Step 5: New starting compound: CDP => dCDP. dCDP + Thioredoxin disulfide + H2O <=> Thioredoxin + CDP (R02024, EC 1.17.4.1). Catalysed by ribonucleoside-diphosphate reductase alpha chain: C6V80_07650; ribonucleoside-diphosphate reductase beta chain: C6V80_07640.
Step 6: dCDP <=> dCTP. ATP + dCDP <=> ADP + dCTP (R02326, EC 2.7.4.6). Catalysed by nucleoside-diphosphate kinase: C6V80_02135.
Step 7: New starting compound: UDP <=> dUDP. dUDP + Thioredoxin disulfide + H2O <=> Thioredoxin + UDP (R02018, EC 1.17.4.1). Catalysed by ribonucleoside-diphosphate reductase alpha chain: C6V80_07650; ribonucleoside-diphosphate reductase beta chain: C6V80_07640.
Step 8: dUDP <=> dUTP. ATP + dUDP <=> ADP + dUTP (R02331, EC 2.7.4.6). Catalysed by nucleoside-diphosphate kinase: C6V80_02135.

Guanine ribonucleotide biosynthesis, IMP => GDP,GTP (module M00050, complete in this genome)
Step 1: IMP => Xanthosine 5'-phosphate. IMP + NAD+ + H2O <=> Xanthosine 5'-phosphate + NADH + H+ (R01130, EC 1.1.1.205). Catalysed by IMP dehydrogenase: guaB (C6V80_03325).
Step 2: Xanthosine 5'-phosphate => GMP. ATP + Xanthosine 5'-phosphate + Ammonia <=> AMP + Diphosphate + GMP (R01230, EC 6.3.5.2). Catalysed by GMP synthase (glutamine-hydrolysing): guaA (C6V80_04955). Alternatively: ATP + Xanthosine 5'-phosphate + L-Glutamine + H2O <=> AMP + Diphosphate + GMP + L-Glutamate (R01231, EC 6.3.5.2). Catalysed by GMP synthase (glutamine-hydrolysing): guaA.
Step 3: GMP <=> GDP. ATP + GMP <=> ADP + GDP (R00332, EC 2.7.4.8). Catalysed by guanylate kinase: C6V80_07525.
Step 4: GDP <=> GTP. ATP + GDP <=> ADP + GTP (R00330, EC 2.7.4.6). Catalysed by nucleoside-diphosphate kinase: C6V80_02135.

Pyrimidine ribonucleotide biosynthesis, UMP => UDP/UTP,CDP/CTP (module M00052, complete in this genome)
Step 1: UMP <=> UDP. ATP + UMP <=> ADP + UDP (R00158, EC 2.7.4.22). Catalysed by uridylate kinase: C6V80_02345.
Step 2: UDP <=> UTP. ATP + UDP <=> ADP + UTP (R00156, EC 2.7.4.6). Catalysed by nucleoside-diphosphate kinase: C6V80_02135.
Step 3: UTP => CTP. ATP + UTP + Ammonia <=> ADP + Orthophosphate + CTP (R00571, EC 6.3.4.2). Catalysed by CTP synthase: C6V80_01575. Alternatively: ATP + UTP + L-Glutamine + H2O <=> ADP + Orthophosphate + CTP + L-Glutamate (R00573, EC 6.3.4.2). Catalysed by CTP synthase: C6V80_01575.
Step 4: CTP <=> CDP. ATP + CDP <=> ADP + CTP (R00570, EC 2.7.4.6). Catalysed by nucleoside-diphosphate kinase: C6V80_02135.

Adenine ribonucleotide biosynthesis, IMP => ADP,ATP (module M00049, complete in this genome)
Step 1: IMP => N6-(1,2-Dicarboxyethyl)-AMP. GTP + IMP + L-Aspartate <=> GDP + Orthophosphate + N6-(1,2-Dicarboxyethyl)-AMP (R01135, EC 6.3.4.4). Catalysed by adenylosuccinate synthase: C6V80_08770.
Step 2: N6-(1,2-Dicarboxyethyl)-AMP => AMP. N6-(1,2-Dicarboxyethyl)-AMP <=> Fumarate + AMP (R01083, EC 4.3.2.2). Catalysed by adenylosuccinate lyase: C6V80_09375.
Step 3: AMP <=> ADP. ATP + AMP <=> 2 ADP (R00127, EC 2.7.4.3). Catalysed by adenylate kinase: C6V80_04765.
Step 4: ADP <=> ATP. ATP + NDP <=> ADP + Nucleoside triphosphate (R00331, EC 2.7.4.6). Catalysed by nucleoside-diphosphate kinase: C6V80_02135.

Pyrimidine deoxyribonucleotide biosynthesis, UDP => dTTP (module M00938, partly present)
Step 1: UDP <=> dUDP. Reaction R02018 (C6V80_07650, C6V80_07640), as in step 7 of module M00053.
Step 2: dUDP <=> dUTP. Reaction R02331 (C6V80_02135), as in step 8 of module M00053.
Step 3: dUTP => dUMP. dUTP + H2O <=> dUMP + Diphosphate (R02100, EC 3.6.1.23). Catalysed by dUTP diphosphatase: C6V80_06315.
Step 4: dUMP => dTMP. Reaction R02101 or R06613. No gene is listed for this step.
Step 5: dTMP => dTDP. ATP + dTMP <=> ADP + dTDP (R02094, EC 2.7.4.9). Catalysed by dTMP kinase: C6V80_05910.
Step 6: dTDP <=> dTTP. ATP + dTDP <=> ADP + dTTP (R02093, EC 2.7.4.6). Catalysed by nucleoside-diphosphate kinase: C6V80_02135.

Guanine ribonucleotide degradation, GMP => Urate (module M00959, partly present)
Step 1: GMP => Guanosine. GMP + H2O <=> Guanosine + Orthophosphate (R01227, EC 3.1.3.5). Catalysed by 5'/3'-nucleotidase: surE (C6V80_05605).
Step 2: Guanosine <=> Guanine. Reaction R02147. No gene is listed for this step.
Step 3: Guanine => Xanthine. Guanine + H2O <=> Xanthine + Ammonia (R01676, EC 3.5.4.3). Catalysed by guanine deaminase: C6V80_05265.
Step 4: Xanthine => Urate. Reaction R02103 or R02107. No gene is listed for this step.

Further reactions
* IMP => Inosine. IMP + H2O <=> Inosine + Orthophosphate (R01126, EC 3.1.3.5). Catalysed by 5'/3'-nucleotidase: surE.
* AMP => Adenosine. AMP + H2O <=> Adenosine + Orthophosphate (R00183, EC 3.1.3.5). Catalysed by 5'/3'-nucleotidase: surE.
* Adenine <=> AMP. AMP + Diphosphate <=> Adenine + 5-Phospho-alpha-D-ribose 1-diphosphate (R00190, EC 2.4.2.7). Catalysed by adenine phosphoribosyltransferase: C6V80_05375.
* Adenine => Hypoxanthine. Adenine + H2O <=> Hypoxanthine + Ammonia (R01244, EC 3.5.4.2). Catalysed by adenine deaminase: ade (C6V80_04615).
* dGMP => Deoxyguanosine. dGMP + H2O <=> Deoxyguanosine + Orthophosphate (R01968, EC 3.1.3.5). Catalysed by 5'/3'-nucleotidase: surE.
* Guanine => GMP. GMP + Diphosphate <=> Guanine + 5-Phospho-alpha-D-ribose 1-diphosphate (R01229, EC 2.4.2.22). Catalysed by xanthine phosphoribosyltransferase: C6V80_01395.
* dGMP <=> dGDP. ATP + dGMP <=> ADP + dGDP (R02090, EC 2.7.4.8). Catalysed by guanylate kinase: C6V80_07525.
* UMP => Uridine. UMP + H2O <=> Uridine + Orthophosphate (R00963, EC 3.1.3.5). Catalysed by 5'/3'-nucleotidase: surE.
* CMP => Cytidine. CMP + H2O <=> Cytidine + Orthophosphate (R00511, EC 3.1.3.5). Catalysed by 5'/3'-nucleotidase: surE.
* dUMP => dUDP. ATP + dUMP <=> ADP + dUDP (R02098, EC 2.7.4.9). Catalysed by dTMP kinase: C6V80_05910.
* dUMP => Deoxyuridine. dUMP + H2O <=> Deoxyuridine + Orthophosphate (R02102, EC 3.1.3.5). Catalysed by 5'/3'-nucleotidase: surE.
* dCMP => Deoxycytidine. dCMP + H2O <=> Deoxycytidine + Orthophosphate (R01664, EC 3.1.3.5). Catalysed by 5'/3'-nucleotidase: surE.
* dCTP => dUTP. dCTP + H2O <=> dUTP + Ammonia (R02325, EC 3.5.4.13). Catalysed by dCTP deaminase: C6V80_00220.
* dTMP => Thymidine. dTMP + H2O <=> Thymidine + Orthophosphate (R01569, EC 3.1.3.5). Catalysed by 5'/3'-nucleotidase: surE.
* dTTP => dTMP. dTTP + H2O <=> dTMP + Diphosphate (R11323, EC 3.6.1.-). Catalysed by nucleoside triphosphate pyrophosphatase: C6V80_00590.
* Xanthine => Xanthosine 5'-phosphate. Xanthosine 5'-phosphate + Diphosphate <=> Xanthine + 5-Phospho-alpha-D-ribose 1-diphosphate (R02142, EC 2.4.2.22). Catalysed by xanthine phosphoribosyltransferase: C6V80_01395.
* Xanthosine 5'-phosphate => Xanthosine. Xanthosine 5'-phosphate + H2O <=> Xanthosine + Orthophosphate (R02719, EC 3.1.3.5). Catalysed by 5'/3'-nucleotidase: surE.
* ATP => dATP. ATP + Formate <=> dATP + CO2 + H2O (R11634, EC 1.1.98.6). Catalysed by ribonucleoside-triphosphate reductase (formate): C6V80_09475.
* GTP => dGTP. GTP + Formate <=> dGTP + CO2 + H2O (R11633, EC 1.1.98.6). Catalysed by ribonucleoside-triphosphate reductase (formate): C6V80_09475.
* UTP => UMP. UTP + H2O <=> UMP + Diphosphate (R00662, EC 3.6.1.-). Catalysed by nucleoside triphosphate pyrophosphatase: C6V80_00590.
* UTP => dUTP. UTP + Formate <=> dUTP + CO2 + H2O (R11635, EC 1.1.98.6). Catalysed by ribonucleoside-triphosphate reductase (formate): C6V80_09475.
* CTP => CMP. CTP + H2O <=> CMP + Diphosphate (R00515, EC 3.6.1.-). Catalysed by nucleoside triphosphate pyrophosphatase: C6V80_00590.
* CTP => dCTP. CTP + Formate <=> dCTP + CO2 + H2O (R11636, EC 1.1.98.6). Catalysed by ribonucleoside-triphosphate reductase (formate): C6V80_09475.
* XTP => Xanthosine 5'-phosphate. XTP + H2O <=> Xanthosine 5'-phosphate + Diphosphate (R02720, EC 3.6.1.66). Catalysed by XTP/dITP diphosphohydrolase: rdgB (C6V80_07850).
* dIDP <=> dITP. ATP + dIDP <=> ADP + dITP (R03530, EC 2.7.4.6). Catalysed by nucleoside-diphosphate kinase: C6V80_02135.
* dITP => 2'-Deoxyinosine 5'-phosphate. dITP + H2O <=> 2'-Deoxyinosine 5'-phosphate + Diphosphate (R03531, EC 3.6.1.66). Catalysed by XTP/dITP diphosphohydrolase: rdgB.
* 2'-Deoxyinosine 5'-phosphate => Deoxyinosine. 2'-Deoxyinosine 5'-phosphate + H2O <=> Deoxyinosine + Orthophosphate (R12958, EC 3.1.3.5). Catalysed by 5'/3'-nucleotidase: surE.
* IDP <=> ITP. ATP + IDP <=> ADP + ITP (R00722, EC 2.7.4.6). Catalysed by nucleoside-diphosphate kinase: C6V80_02135.
* dAMP <=> dADP. ATP + dAMP <=> ADP + dADP (R01547, EC 2.7.4.3). Catalysed by adenylate kinase: C6V80_04765.
* dAMP => Deoxyadenosine. dAMP + H2O <=> Deoxyadenosine + Orthophosphate (R02088, EC 3.1.3.5). Catalysed by 5'/3'-nucleotidase: surE.

Modules complete in this genome
* Adenine ribonucleotide biosynthesis, IMP => ADP,ATP (M00049)
* Guanine ribonucleotide biosynthesis, IMP => GDP,GTP (M00050)
* Pyrimidine ribonucleotide biosynthesis, UMP => UDP/UTP,CDP/CTP (M00052)
* Deoxyribonucleotide biosynthesis, ADP/GDP/CDP/UDP => dATP/dGTP/dCTP/dUTP (M00053)
